One subsystem of AGORA2 Helicobacter pylori Hp P 62, a genome-scale metabolic model of Helicobacter pylori Hp P 62, version 2.01: 7 reactions and 13 genes.
Reactions are grouped by the subsystem they have in other AGORA2 strains.

1. hydroxyethylthiazole kinase, EC 2.7.1.50
   4-Methyl-5-(2-hydroxyethyl)-thiazole + ATP => 4-Methyl-5-(2-phosphoethyl)-thiazole + ADP + H+  (cytoplasm)
   Genes: WP_001904996.1 or AYS71_RS04580

2. thiamine-phosphate diphosphorylase, EC 2.5.1.3
   2-Methyl-4-amino-5-hydroxymethylpyrimidine diphosphate + 4-Methyl-5-(2-phosphoethyl)-thiazole + H+ => Diphosphate + Thiamin monophosphate  (cytoplasm)
   Genes: AYS71_RS04570

3. Thiamine-phosphate diphosphorylase
   2-Methyl-4-amino-5-hydroxymethylpyrimidine diphosphate + 4-Methyl-5-[2-(phosphonooxy)ethyl]-1,3-thiazole-2-carboxylate + 2 H+ <=> CO2 + Diphosphate + Thiamin monophosphate  (cytoplasm)
   Genes: 992089.3.931_5.peg

4. hydroxymethylpyrimidine kinase (ATP), EC 2.7.1.49
   4-Amino-5-hydroxymethyl-2-methylpyrimidine + ATP => 4-Amino-2-methyl-5-phosphomethylpyrimidine + ADP + H+  (cytoplasm)
   Genes: AYS71_RS04575

5. phosphomethylpyrimidine kinase, EC 2.7.4.7
   4-Amino-2-methyl-5-phosphomethylpyrimidine + ATP => 2-Methyl-4-amino-5-hydroxymethylpyrimidine diphosphate + ADP  (cytoplasm)
   Genes: 992089.3.932_18.peg

6. thiazole phosphate synthesis
   ATP + L-cysteine + 1-deoxy-D-xylulose 5-phosphate + L-tyrosine => 4-Hydroxy-benzyl alcohol + 4-Methyl-5-(2-phosphoethyl)-thiazole + L-alanine + AMP + CO2 + H2O + H+ + Diphosphate  (cytoplasm)
   Genes: unknown genes and (AYS71_RS02665 or AYS71_RS01115 or WP_001201089.1) and unknown genes and (AYS71_RS02775 or AYS71_RS04420)

7. Thiamin Pyrophosphokinase (Ec 2.7.6.2)
   ATP + Thiamin => AMP + H+ + Thiamine diphosphate  (cytoplasm)
   Genes: AYS71_RS06345 or AYS71_RS06415

Genes: WP_001904996.1, AYS71_RS04580, AYS71_RS04575, 992089.3.932_18.peg, AYS71_RS02665, AYS71_RS01115, WP_001201089.1, AYS71_RS02775, AYS71_RS04420, AYS71_RS06345, AYS71_RS06415, AYS71_RS04570, 992089.3.931_5.peg

Subsystem: Thiamine metabolism